# Phosphotransferase system (PTS) - Streptomyces sp. CMC78
KEGG pathway stcm02060
Organism: Streptomyces sp. CMC78 (Prokaryotes > Bacteria > Actinomycetota > Streptomyces)
Genes are placed on KEGG's reference pathway by orthology. The organism may not use every step.
Only part of this genome's gene assignments is listed here.
Class: Environmental Information Processing > Membrane transport

The phosphoenolpyruvate (PEP)-dependent phosphotransferase system (PTS) is a major mechanism used by bacteria for uptake of carbohydrates, particularly hexoses, hexitols, and disaccharides, where the source of energy is from PEP. The PTS consists of two general components, enzyme I (EI) and histidine phosphocarrier protein (HPr), and of membrane-bound sugar specific permeases (enzymes II). Each enzyme II (EII) complex consists of one or two hydrophobic integral membrane domains (domains C and D) and two hydrophilic domains (domains A and B). EII complexes may exist as distinct proteins or as a single multidomain protein. The PTS catalyzes the uptake of carbohydrates and their conversion into their respective phosphoesters during transport. There are four successive phosphoryl transfers in the PTS. Initial autophosphorylation of EI, using PEP as a substrate, is followed by transfer of the phosphoryl group from EI to HPr. EIIA catalyzes the self-phosphoryl transfer from HPr after which the phosphoryl group is transferred to histidine or cysteine residues of EIIB. The sugar is transported through the membrane-bound EIIC and is phosphorylated by the appropriate sugar-specific EIIB.

## Interactions and regulation (reference wiring, genes placed by orthology)
* pfkB is linked to beta-D-Fructose 1,6-bisphosphate (relation type not given).

## Genes
* pfkB (SCMC78_72810): 1-phosphofructokinase [K00882; EC 2.7.1.56]
* ptsP (SCMC78_65130): phosphoenolpyruvate-protein phosphotransferase (PTS system enzyme I) [K08483; EC 2.7.3.9]
